Model Exported from COBRA Toolbox (duartetorreserick/Genome-scale_metabolic_reconstruction): L-alanine degradation II (to D-lactate)
Organism: an organism or community that the file does not name
3 reactions and 6 genes.
The model file names no subsystems; reactions are grouped by the subsystem or pathway that their identifiers have in BiGG, VMH, KEGG or MetaCyc, so a group may be only a fragment of its pathway.

1. L-Alanine:2-oxoglutarate aminotransferase, EC 2.6.1.2
   2-oxoglutarate + L-alanine <=> pyruvate + L-glutamate  (cytosol)
   Genes: G_PHVUL.010G123200 or G_PHVUL.002G150800 or G_PHVUL.002G059200

2. L-Glutamate:NAD+ oxidoreductase (deaminating), EC 1.4.1.2
   H2O + NAD+ + L-glutamate => H+ + NADH + ammonium + 2-oxoglutarate  (cytosol)
   Genes: G_PHVUL.004G080200 or G_PHVUL.001G110500 or G_PHVUL.003G225100

3. (R)-Lactate:NAD+ oxidoreductase, EC 1.1.1.28
   H+ + pyruvate + NADH => NAD+ + (R)-lactate  (cytosol)